682147.3 (emmamglass/bacterialvaginosis_interactions): Glycerolipid metabolism
Organism: Gardnerella vaginalis AMD
4 reactions and 6 genes.
The model file names no subsystems; reactions are grouped by the subsystem or pathway that their identifiers have in BiGG, VMH, KEGG or MetaCyc, so a group may be only a fragment of its pathway.
Identifiers like gva:HMPREF0424_0678 are KEGG genes, often of other species, which seem to stand in for this genome's matching genes.

1. Sn-Glycerol-3-Phosphate Phosphohydrolase (rxn00610_c), EC 3.1.3.21
   Glycerol-3-phosphate + H2O => Glycerol + Phosphate  (cytosol)
   Genes: gva:HMPREF0424_0678 or gom:D7316_01316

2. Phosphatidylglycerol:Membrane-Derived-Oligosaccharide-D-Glucose Glycerophosphotransferase (rxn06850_c), EC 2.7.8.20
   Diglucosyl-diacylglycerol + Phosphatidylglycerol <=> Glycerophosphoglycoglycerolipid + 1,2-Diacyl-sn-glycerol  (cytosol)
   Genes: clj:CLJU_c08770

3. ATP:1,2-diacylglycerol 3-phosphotransferase (rxn06139_c), EC 2.7.1.107
   1,2-Diacyl-sn-glycerol + ATP <=> 1,2-diacyl-sn-glycerol 3-phosphate + ADP + H+  (cytosol)
   Genes: bado:BBMN23_0398 or apr:Apre_0330

4. UDPglucose:1,2-diacylglycerol 3-D-glucosyltransferase (rxn06219_c), EC 2.4.1.157, 2.4.1.336
   UDP-glucose + 1,2-Diacyl-sn-glycerol <=> Glcbeta1->3acyl2Gro + UDP  (cytosol)
   Genes: gva:HMPREF0424_1138

Genes: gva:HMPREF0424_0678, gom:D7316_01316, bado:BBMN23_0398, apr:Apre_0330, clj:CLJU_c08770, gva:HMPREF0424_1138